One subsystem of AGORA2 Streptococcus pneumoniae GA14798, a genome-scale metabolic model of Streptococcus pneumoniae GA14798, version 2.01: 4 reactions and 4 genes.

- Adenine + 5-Phospho-alpha-D-ribose 1-diphosphate → AMP + Diphosphate in the cytosol. Adenine Phosphoribosyltransferase (EC 2.4.2.7, 2.4.2.8), encoded by SPAR37_RS10440.
- Guanine + 5-Phospho-alpha-D-ribose 1-diphosphate → GMP + Diphosphate in the cytosol. Guanine Phosphoribosyltransferase (EC 2.4.2.22, 2.4.2.7, 2.4.2.8), encoded by SPAR37_RS14025.
- Hypoxanthine + 5-Phospho-alpha-D-ribose 1-diphosphate → IMP + Diphosphate in the cytosol. Hypoxanthine Phosphoribosyltransferase (Hypoxanthine) (EC 2.4.2.8), encoded by SPAR37_RS14025.
- 5-Phospho-alpha-D-ribose 1-diphosphate + uracil → Diphosphate + UMP in the cytosol. uracil phosphoribosyltransferase (EC 2.4.2.9), encoded by (SPAR37_RS08775 or SPAR37_RS09665) and SPAR37_RS08775.

Subsystem: Nucleotide salvage pathway